One subsystem of Skeletal Muscle ['T1(81375)'] (ACabbia/tissueModels-distance), a genome-scale metabolic model of an organism or community that the file does not name: 92 reactions and 45 genes.
The model file names no subsystems; reactions are grouped by the subsystem or pathway that their identifiers have in BiGG, VMH, KEGG or MetaCyc, so a group may be only a fragment of its pathway.

1. Arachidonate 5-lipoxygenase, EC 1.13.11.34
   5(S)-HPETE(1-) => H2O + leukotriene A4(1-)  (cytoplasm)
   Genes: HGNC:435

2. Leukotriene A-4 hydrolase, EC 3.3.2.6
   H2O + leukotriene A4(1-) => leukotriene B4(1-)  (cytoplasm)
   Genes: HGNC:6710

3. RE3010
   leukotriene B4(1-) + NAD(1-) <=> 12-dehydro-leukotriene B4 + H+ + NADH(2-)  (cytoplasm)
   Genes: HGNC:1548 or HGNC:1549

4. Leukotriene C4 synthase, EC 4.4.1.20
   glutathionate(1-) + leukotriene A4(1-) => leukotriene C4(2-)  (endoplasmic reticulum)
   Genes: HGNC:6719 or HGNC:7063 or HGNC:7064

5. Gamma-glutamyltransferase 5, EC 3.4.19.14
   H2O + leukotriene C4(2-) <=> L-glutamate(1-) + leukotriene D4  (endoplasmic reticulum)
   Genes: HGNC:4260

6. cytochrome p450 leukotriene B4
   20-hydroxy-leukotriene B4(1-) + NADPH(4-) + 1.5 dioxygen => 2 H2O + 20-hydroxy-20-oxoleukotriene B4(2-) + NADP(3-)  (endoplasmic reticulum)

7. RE3012
   20-oxoleukotriene B4 + H2O + NAD(1-) <=> 2 H+ + 20-hydroxy-20-oxoleukotriene B4(2-) + NADH(2-)  (endoplasmic reticulum)
   Genes: HGNC:403 or HGNC:405

8. RE3562
   ATP(4-) + coenzyme A(4-) + 20-hydroxy-20-oxoleukotriene B4(2-) <=> 20-CoA-20-oxo-leukotriene B4 + AMP(2-) + diphosphate(3-)  (endoplasmic reticulum)
   Genes: HGNC:10996 or HGNC:16496 or HGNC:16526 or HGNC:3569 or HGNC:3570 or HGNC:3571

9. RE3335
   6,7-dihydro-5-oxo-12-epi-leukotriene B + ATP(4-) + coenzyme A(4-) <=> 5-oxo-12(R)-hydroxy-eicosa-8E,10E,14Z-trienoyl-CoA + AMP(2-) + diphosphate(3-)  (endoplasmic reticulum)
   Genes: HGNC:10996 or HGNC:16496 or HGNC:16526 or HGNC:3569 or HGNC:3570 or HGNC:3571

10. RE3345
   6,7-dihydro-5-oxo-12-epi-leukotriene B + ATP(4-) + coenzyme A(4-) <=> 5-oxo-12(S)-hydroxy-eicosa-8E,10E,14Z-trienoyl-CoA + AMP(2-) + diphosphate(3-)  (endoplasmic reticulum)
   Genes: HGNC:10996 or HGNC:16496 or HGNC:16526 or HGNC:3569 or HGNC:3570 or HGNC:3571

11. RE3446
   10,11-dihydro-12-epi-leukotriene B4 + ATP(4-) + coenzyme A(4-) <=> 10,11-dihydro-LTB4-CoA + AMP(2-) + diphosphate(3-)  (endoplasmic reticulum)
   Genes: HGNC:10996 or HGNC:16496 or HGNC:16526 or HGNC:3569 or HGNC:3570 or HGNC:3571

12. RE3011
   20-hydroxy-leukotriene B4(1-) + NAD(1-) <=> 20-oxoleukotriene B4 + H+ + NADH(2-)  (endoplasmic reticulum)

13. Prostaglandin-H2 D-isomerase [Precursor], EC 5.3.99.2
   prostaglandin H2(1-) <=> prostaglandin D2(1-)  (cytoplasm)
   Genes: HGNC:17890 or HGNC:9592

14. Prostaglandin-H2 D-isomerase [Precursor], EC 5.3.99.2
   prostaglandin H2(1-) <=> prostaglandin D2(1-)  (endoplasmic reticulum)
   Genes: HGNC:17890 or HGNC:9592

15. Prostaglandin E synthase, EC 5.3.99.3
   prostaglandin H2(1-) <=> prostaglandin E2(1-)  (endoplasmic reticulum)
   Genes: HGNC:17822 or HGNC:9599

16. RE1818
   12-dehydro-leukotriene B4 + glutathionate(1-) <=> 12-oxo-c-LTB3  (endoplasmic reticulum)
   Genes: HGNC:7061 or HGNC:7063 or HGNC:7064

17. RE2051
   1-lyso-2-arachidonoyl-phosphatidate + H2O <=> 2-arachidonoylglycerol + phosphate  (cytoplasm)
   Genes: HGNC:9228 or HGNC:9229

18. RE2051
   1-lyso-2-arachidonoyl-phosphatidate + H2O <=> 2-arachidonoylglycerol + phosphate  (Golgi apparatus)
   Genes: HGNC:9229

19. RE2051
   1-lyso-2-arachidonoyl-phosphatidate + H2O <=> 2-arachidonoylglycerol + phosphate  (endoplasmic reticulum)
   Genes: HGNC:9229

20. RE2360
   acetyl-CoA(4-) + leukotriene E4(1-) <=> N-acetyl-leukotriene E4 + coenzyme A(4-) + H+  (nucleus)
   Genes: HGNC:18704

21. RE3010
   leukotriene B4(1-) + NAD(1-) <=> 12-dehydro-leukotriene B4 + H+ + NADH(2-)  (mitochondrion)
   Genes: HGNC:16985

22. RE1818
   12-dehydro-leukotriene B4 + glutathionate(1-) <=> 12-oxo-c-LTB3  (mitochondrion)
   Genes: HGNC:16906 or HGNC:4643 or HGNC:7061

23. RE1819
   12-oxo-c-LTB3 + H+ + NADPH(4-) <=> 10,11-dihydro-12R-hydroxy-leukotriene C4 + NADP(3-)  (mitochondrion)
   Genes: HGNC:16985

24. RE3307
   6E-12-epi-leukotriene B4 + NADP(3-) <=> 5-oxo-6E-12-epi-leukotriene B4 + H+ + NADPH(4-)  (mitochondrion)
   Genes: HGNC:16985

25. RE3432
   10,11-dihydro-12-oxo-LTB4 + H+ + NADPH(4-) <=> 10,11-dihydro-12-epi-leukotriene B4 + NADP(3-)  (mitochondrion)
   Genes: HGNC:16985

26. RE3446
   10,11-dihydro-12-epi-leukotriene B4 + ATP(4-) + coenzyme A(4-) <=> 10,11-dihydro-LTB4-CoA + AMP(2-) + diphosphate(3-)  (mitochondrion)
   Genes: HGNC:16496 or HGNC:16526 or HGNC:3569 or HGNC:3570 or HGNC:3571

27. RE3335
   6,7-dihydro-5-oxo-12-epi-leukotriene B + ATP(4-) + coenzyme A(4-) <=> 5-oxo-12(R)-hydroxy-eicosa-8E,10E,14Z-trienoyl-CoA + AMP(2-) + diphosphate(3-)  (mitochondrion)
   Genes: HGNC:16496 or HGNC:16526 or HGNC:3569 or HGNC:3570 or HGNC:3571

28. RE3345
   6,7-dihydro-5-oxo-12-epi-leukotriene B + ATP(4-) + coenzyme A(4-) <=> 5-oxo-12(S)-hydroxy-eicosa-8E,10E,14Z-trienoyl-CoA + AMP(2-) + diphosphate(3-)  (mitochondrion)
   Genes: HGNC:16496 or HGNC:16526 or HGNC:3569 or HGNC:3570 or HGNC:3571

29. RE3562
   ATP(4-) + coenzyme A(4-) + 20-hydroxy-20-oxoleukotriene B4(2-) <=> 20-CoA-20-oxo-leukotriene B4 + AMP(2-) + diphosphate(3-)  (mitochondrion)
   Genes: HGNC:16496 or HGNC:16526 or HGNC:3569 or HGNC:3570 or HGNC:3571

30. RE3596
   12-oxo-20-carboxy-leukotriene B4 + H+ + NADPH(4-) <=> 12-oxo-10,11-dihydro-20-COOH-LTB4 + NADP(3-)  (mitochondrion)
   Genes: HGNC:16985

31. RE3597
   H+ + 20-hydroxy-20-oxoleukotriene B4(2-) + NADPH(4-) <=> 20-COOH-10,11-dihydro-LTB4 + NADP(3-)  (mitochondrion)
   Genes: HGNC:16985

32. RE3011
   20-hydroxy-leukotriene B4(1-) + NAD(1-) <=> 20-oxoleukotriene B4 + H+ + NADH(2-)  (mitochondrion)
   Genes: HGNC:16354

33. RE3012
   20-oxoleukotriene B4 + H2O + NAD(1-) <=> 2 H+ + 20-hydroxy-20-oxoleukotriene B4(2-) + NADH(2-)  (mitochondrion)
   Genes: HGNC:404 or HGNC:407 or HGNC:877

34. RE3338
   3(S),12(R)-dihydroxy-5-oxo-eicosa-8E,10E,14Z-trienoyl-CoA + NAD(1-) <=> 3,5-dioxo-12(R)-hydroxy-eicosa-8E,10E,14Z-trienoyl-CoA + H+ + NADH(2-)  (mitochondrion)
   Genes: HGNC:3247 or HGNC:4799 or HGNC:4800 or HGNC:5213

35. RE3336
   3,5-dioxo-12(R)-hydroxy-eicosa-8E,10E,14Z-trienoyl-CoA + coenzyme A(4-) <=> 3-oxo-10(R)-hydroxy-octadeca-6E,8E,12Z-trienoyl-CoA + acetyl-CoA(4-)  (mitochondrion)
   Genes: HGNC:4801 or HGNC:4803 or HGNC:83

36. RE3339
   3-oxo-10(R)-hydroxy-octadeca-6E,8E,12Z-trienoyl-CoA + H2O <=> 3-oxo-10(R)-hydroxy-octadeca-6E,8E,12Z-trienoate + coenzyme A(4-) + H+  (mitochondrion)
   Genes: HGNC:18431 or HGNC:24157

37. RE3342
   3,5-dioxo-12(S)-hydroxy-eicosa-8E,10E,14Z-trienoyl-CoA + coenzyme A(4-) <=> 3-oxo-10(S)-hydroxy-octadeca-6E,8E,12Z-trienoyl-CoA + acetyl-CoA(4-)  (mitochondrion)
   Genes: HGNC:4801 or HGNC:4803 or HGNC:83

38. RE3343
   3-oxo-10(S)-hydroxy-octadeca-6E,8E,12Z-trienoyl-CoA + H2O <=> 3-oxo-10(S)-hydroxy-octadeca-6E,8E,12Z-trienoate + coenzyme A(4-) + H+  (mitochondrion)
   Genes: HGNC:18431 or HGNC:24157

39. RE3443
   3-oxo-5(S),12(R)-dihydroxy-eicosa-8-trans-6,14-cis-trienoyl-CoA + coenzyme A(4-) <=> 3(S),10(R)-OH-octadeca-6-trans-4,12-cis-trienoyl-CoA + acetyl-CoA(4-)  (mitochondrion)
   Genes: HGNC:4801 or HGNC:4803 or HGNC:83

40. RE3444
   3(S),10(R)-OH-octadeca-6-trans-4,12-cis-trienoyl-CoA + H2O <=> 3(S),10(R)-OH-octadeca-6-trans-4,12-cis-trienoate + coenzyme A(4-) + H+  (mitochondrion)
   Genes: HGNC:18431 or HGNC:24157

41. RE3559
   18,20-dioxo-20-CoA-leukotriene B4 + coenzyme A(4-) <=> 18-CoA-18-oxo-dinorleukotriene B4 + acetyl-CoA(4-)  (mitochondrion)
   Genes: HGNC:4801 or HGNC:4803 or HGNC:83

42. RE3560
   18-CoA-18-oxo-dinorleukotriene B4 + H2O <=> omega-carboxy-trinor-leukotriene B4 + coenzyme A(4-) + H+  (mitochondrion)
   Genes: HGNC:18431 or HGNC:24157

43. RE3340
   3(S),12(S)-dihydroxy-5-oxo-eicosa-8E,10E,14Z-trienoyl-CoA + NAD(1-) <=> 3,5-dioxo-12(S)-hydroxy-eicosa-8E,10E,14Z-trienoyl-CoA + H+ + NADH(2-)  (mitochondrion)
   Genes: HGNC:3247 or HGNC:4799 or HGNC:4800 or HGNC:5213

44. RE3448
   3(S),5(S),12(R)-trihydroxy-eicosa-8-trans-6,14-cis-trienoyl-CoA + NAD(1-) <=> 3-oxo-5(S),12(R)-dihydroxy-eicosa-8-trans-6,14-cis-trienoyl-CoA + H+ + NADH(2-)  (mitochondrion)
   Genes: HGNC:3247 or HGNC:4799 or HGNC:4800 or HGNC:5213

45. RE3564
   20-CoA-20-oxo-18R-hydroxyleucotriene B4 + NAD(1-) <=> 18,20-dioxo-20-CoA-leukotriene B4 + H+ + NADH(2-)  (mitochondrion)
   Genes: HGNC:3247 or HGNC:4799 or HGNC:4800 or HGNC:5213

46. RE3335
   6,7-dihydro-5-oxo-12-epi-leukotriene B + ATP(4-) + coenzyme A(4-) <=> 5-oxo-12(R)-hydroxy-eicosa-8E,10E,14Z-trienoyl-CoA + AMP(2-) + diphosphate(3-)  (peroxisome)
   Genes: HGNC:10996 or HGNC:16496 or HGNC:16526 or HGNC:3569 or HGNC:3570 or HGNC:3571

47. RE3345
   6,7-dihydro-5-oxo-12-epi-leukotriene B + ATP(4-) + coenzyme A(4-) <=> 5-oxo-12(S)-hydroxy-eicosa-8E,10E,14Z-trienoyl-CoA + AMP(2-) + diphosphate(3-)  (peroxisome)
   Genes: HGNC:10996 or HGNC:16496 or HGNC:16526 or HGNC:3569 or HGNC:3570 or HGNC:3571

48. RE3446
   10,11-dihydro-12-epi-leukotriene B4 + ATP(4-) + coenzyme A(4-) <=> 10,11-dihydro-LTB4-CoA + AMP(2-) + diphosphate(3-)  (peroxisome)
   Genes: HGNC:10996 or HGNC:16496 or HGNC:16526 or HGNC:3569 or HGNC:3570 or HGNC:3571

49. RE3562
   ATP(4-) + coenzyme A(4-) + 20-hydroxy-20-oxoleukotriene B4(2-) <=> 20-CoA-20-oxo-leukotriene B4 + AMP(2-) + diphosphate(3-)  (peroxisome)
   Genes: HGNC:10996 or HGNC:16496 or HGNC:16526 or HGNC:3569 or HGNC:3570 or HGNC:3571

50. RE3577
   20-COOH-leukotriene E4 + ATP(4-) + coenzyme A(4-) <=> CoA-20-COOH-LTE4 + AMP(2-) + diphosphate(3-)  (peroxisome)
   Genes: HGNC:10996 or HGNC:16496 or HGNC:16526 or HGNC:3569 or HGNC:3570 or HGNC:3571

51. RE3337
   5-oxo-12(R)-hydroxy-eicosa-2E,8E,10E,14Z-tetraenoyl-CoA + H2O <=> 3(S),12(R)-dihydroxy-5-oxo-eicosa-8E,10E,14Z-trienoyl-CoA  (mitochondrion)
   Genes: HGNC:3151 or HGNC:3247 or HGNC:4801 or HGNC:4803

52. RE3344
   5-oxo-12(S)-hydroxy-eicosa-2E,8E,10E,14Z-tetraenoyl-CoA + H2O <=> 3(S),12(S)-dihydroxy-5-oxo-eicosa-8E,10E,14Z-trienoyl-CoA  (mitochondrion)
   Genes: HGNC:3151 or HGNC:3247 or HGNC:4801 or HGNC:4803

53. RE3447
   5(S),12(R)-dihydroxy-eicosa-2,8-trans-6,14-cis-tetraenoyl-CoA + H2O <=> 3(S),5(S),12(R)-trihydroxy-eicosa-8-trans-6,14-cis-trienoyl-CoA  (mitochondrion)
   Genes: HGNC:3151 or HGNC:3247 or HGNC:4801 or HGNC:4803

54. RE3496
   PGH3 + H+ <=> prostaglandin E3  (nucleus)
   Genes: HGNC:16049

55. RE3500
   5(S),6(S)-epoxy-15(R)-HEPE + H2O <=> 15-epi-lipoxin B5  (endoplasmic reticulum)
   Genes: HGNC:3401

56. RE3532
   9-deoxy-delta12-PGD2 + glutathionate(1-) <=> S-(9-deoxy-delta12-PGD2)-glutathione  (mitochondrion)
   Genes: HGNC:16906 or HGNC:4643 or HGNC:7061

57. RE3532
   9-deoxy-delta12-PGD2 + glutathionate(1-) <=> S-(9-deoxy-delta12-PGD2)-glutathione  (endoplasmic reticulum)
   Genes: HGNC:7061 or HGNC:7063 or HGNC:7064

58. RE3533
   prostaglandin J2 + glutathionate(1-) <=> S-(PGJ2)-glutathione  (mitochondrion)
   Genes: HGNC:16906 or HGNC:4643 or HGNC:7061

59. RE3533
   prostaglandin J2 + glutathionate(1-) <=> S-(PGJ2)-glutathione  (endoplasmic reticulum)
   Genes: HGNC:7061 or HGNC:7063 or HGNC:7064

60. RE3534
   delta12-Prostaglandin J2 + glutathionate(1-) <=> S-(9-deoxy-delta9,12-PGD2)-glutathione  (mitochondrion)
   Genes: HGNC:16906 or HGNC:4643 or HGNC:7061

61. RE3534
   delta12-Prostaglandin J2 + glutathionate(1-) <=> S-(9-deoxy-delta9,12-PGD2)-glutathione  (endoplasmic reticulum)
   Genes: HGNC:7061 or HGNC:7063 or HGNC:7064

62. RE3554
   prostaglandin A2 + glutathionate(1-) <=> S-(PGA2)-glutathione + H+  (mitochondrion)
   Genes: HGNC:16906 or HGNC:4643 or HGNC:7061

63. RE3554
   prostaglandin A2 + glutathionate(1-) <=> S-(PGA2)-glutathione + H+  (endoplasmic reticulum)
   Genes: HGNC:7061 or HGNC:7063 or HGNC:7064

64. RE3557
   prostaglandin A1(1-) + glutathionate(1-) <=> S-(PGA1)-glutathione  (mitochondrion)
   Genes: HGNC:16906 or HGNC:4643 or HGNC:7061

65. RE3557
   prostaglandin A1(1-) + glutathionate(1-) <=> S-(PGA1)-glutathione  (endoplasmic reticulum)
   Genes: HGNC:7061 or HGNC:7063 or HGNC:7064

66. RE3563
   18E-20-oxo-20-CoA-LTB4 + H2O <=> 20-CoA-20-oxo-18R-hydroxyleucotriene B4  (mitochondrion)
   Genes: HGNC:3151 or HGNC:3247 or HGNC:4801 or HGNC:4803

67. RE3575
   CoA-20-COOH-18-oxo-LTE4 + coenzyme A(4-) <=> CoA-omega-COOH-dinor-LTE4 + acetyl-CoA(4-)  (peroxisome)
   Genes: HGNC:82

68. RE3336
   3,5-dioxo-12(R)-hydroxy-eicosa-8E,10E,14Z-trienoyl-CoA + coenzyme A(4-) <=> 3-oxo-10(R)-hydroxy-octadeca-6E,8E,12Z-trienoyl-CoA + acetyl-CoA(4-)  (peroxisome)
   Genes: HGNC:82

69. RE3342
   3,5-dioxo-12(S)-hydroxy-eicosa-8E,10E,14Z-trienoyl-CoA + coenzyme A(4-) <=> 3-oxo-10(S)-hydroxy-octadeca-6E,8E,12Z-trienoyl-CoA + acetyl-CoA(4-)  (peroxisome)
   Genes: HGNC:82

70. RE3443
   3-oxo-5(S),12(R)-dihydroxy-eicosa-8-trans-6,14-cis-trienoyl-CoA + coenzyme A(4-) <=> 3(S),10(R)-OH-octadeca-6-trans-4,12-cis-trienoyl-CoA + acetyl-CoA(4-)  (peroxisome)
   Genes: HGNC:82

71. RE3559
   18,20-dioxo-20-CoA-leukotriene B4 + coenzyme A(4-) <=> 18-CoA-18-oxo-dinorleukotriene B4 + acetyl-CoA(4-)  (peroxisome)
   Genes: HGNC:82

72. RE1818
   12-dehydro-leukotriene B4 + glutathionate(1-) <=> 12-oxo-c-LTB3  (peroxisome)
   Genes: HGNC:16906

73. RE1819
   12-oxo-c-LTB3 + H+ + NADPH(4-) <=> 10,11-dihydro-12R-hydroxy-leukotriene C4 + NADP(3-)  (peroxisome)
   Genes: HGNC:16985

74. RE3307
   6E-12-epi-leukotriene B4 + NADP(3-) <=> 5-oxo-6E-12-epi-leukotriene B4 + H+ + NADPH(4-)  (peroxisome)
   Genes: HGNC:16985

75. RE3432
   10,11-dihydro-12-oxo-LTB4 + H+ + NADPH(4-) <=> 10,11-dihydro-12-epi-leukotriene B4 + NADP(3-)  (peroxisome)
   Genes: HGNC:16985

76. RE3502
   5-HEPE + NADP(3-) <=> 5-oxo-EPE + H+ + NADPH(4-)  (peroxisome)
   Genes: HGNC:16985

77. RE3581
   CoA-18-COOH-16E-dinor-LTE5 + H+ + NADPH(4-) <=> CoA-18-COOH-15E-dinor-LTE4 + NADP(3-)  (peroxisome)
   Genes: HGNC:2754

78. RE3596
   12-oxo-20-carboxy-leukotriene B4 + H+ + NADPH(4-) <=> 12-oxo-10,11-dihydro-20-COOH-LTB4 + NADP(3-)  (peroxisome)
   Genes: HGNC:16985

79. RE3597
   H+ + 20-hydroxy-20-oxoleukotriene B4(2-) + NADPH(4-) <=> 20-COOH-10,11-dihydro-LTB4 + NADP(3-)  (peroxisome)
   Genes: HGNC:16985

80. RE1819
   12-oxo-c-LTB3 + H+ + NADPH(4-) <=> 10,11-dihydro-12R-hydroxy-leukotriene C4 + NADP(3-)  (cytoplasm)
   Genes: HGNC:1548 or HGNC:1549

81. RE3307
   6-trans-leukotriene B4 + NADP(3-) <=> 5-oxo-6-trans-leukotriene B4 + H+ + NADPH(4-)  (cytoplasm)
   Genes: HGNC:1548 or HGNC:1549

82. RE3432
   10,11-dihydro-12-oxo-LTB4 + H+ + NADPH(4-) <=> 10,11-dihydro-leukotriene B4 + NADP(3-)  (cytoplasm)
   Genes: HGNC:1548 or HGNC:1549

83. RE3502
   5-HEPE + NADP(3-) <=> 5-oxo-EPE + H+ + NADPH(4-)  (cytoplasm)
   Genes: HGNC:1548 or HGNC:1549

84. RE3596
   12-oxo-20-carboxy-leukotriene B4 + H+ + NADPH(4-) <=> 12-oxo-10,11-dihydro-20-COOH-LTB4 + NADP(3-)  (cytoplasm)
   Genes: HGNC:1548 or HGNC:1549

85. RE3597
   H+ + 20-hydroxy-20-oxoleukotriene B4(2-) + NADPH(4-) <=> 20-COOH-10,11-dihydro-LTB4 + NADP(3-)  (cytoplasm)
   Genes: HGNC:1548 or HGNC:1549

86. RE3010
   leukotriene B4(1-) + NAD(1-) <=> 12-dehydro-leukotriene B4 + H+ + NADH(2-)  (peroxisome)
   Genes: HGNC:16985

87. RE3338
   3(S),12(R)-dihydroxy-5-oxo-eicosa-8E,10E,14Z-trienoyl-CoA + NAD(1-) <=> 3,5-dioxo-12(R)-hydroxy-eicosa-8E,10E,14Z-trienoyl-CoA + H+ + NADH(2-)  (peroxisome)
   Genes: HGNC:3247 or HGNC:5213

88. RE3340
   3(S),12(S)-dihydroxy-5-oxo-eicosa-8E,10E,14Z-trienoyl-CoA + NAD(1-) <=> 3,5-dioxo-12(S)-hydroxy-eicosa-8E,10E,14Z-trienoyl-CoA + H+ + NADH(2-)  (peroxisome)
   Genes: HGNC:3247 or HGNC:5213

89. RE3448
   3(S),5(S),12(R)-trihydroxy-eicosa-8-trans-6,14-cis-trienoyl-CoA + NAD(1-) <=> 3-oxo-5(S),12(R)-dihydroxy-eicosa-8-trans-6,14-cis-trienoyl-CoA + H+ + NADH(2-)  (peroxisome)
   Genes: HGNC:3247 or HGNC:5213

90. RE3564
   20-CoA-20-oxo-18R-hydroxyleucotriene B4 + NAD(1-) <=> 18,20-dioxo-20-CoA-leukotriene B4 + H+ + NADH(2-)  (peroxisome)
   Genes: HGNC:3247 or HGNC:5213

91. RE3572
   CoA-20-COOH-18-oxo-LTE4 + H+ + NADH(2-) <=> 18(R)-hydroxy-20-oxo-20-CoA-LTE4 + NAD(1-)  (peroxisome)
   Genes: HGNC:3247 or HGNC:5213

92. RE3573
   16,18-oxo-18-CoA-dinor-LTE4 + H+ + NADH(2-) <=> 16(S)-hydroxy-18-oxo-18-CoA-LTE4 + NAD(1-)  (peroxisome)
   Genes: HGNC:3247 or HGNC:5213

Subsystem: EICOSANOID METABOLISM